# Two-component system - Burkholderia cepacia GG4
KEGG pathway bct02020
Organism: Burkholderia cepacia GG4 (Prokaryotes > Bacteria > Betaproteobacteria > Burkholderia)
Derived from the reference map by orthology, which does not show that the pathway is active here.
Class: Environmental Information Processing > Signal transduction

Two-component signal transduction systems enable bacteria to sense, respond, and adapt to changes in their environment or in their intracellular state. Each two-component system consists of a sensor protein-histidine kinase (HK) and a response regulator (RR). In the prototypical two-component pathway, the sensor HK phosphorylates its own conserved His residue in response to a signal(s) in the environment. Subsequently, the phosphoryl group of HK is transferred onto a specific Asp residue on the RR. The activated RR can then effect changes in cellular physiology, often by regulating gene expression. Two-component pathways thus often enable cells to sense and respond to stimuli by inducing changes in transcription.

## Interactions and regulation (reference wiring, genes placed by orthology)
Orthophosphate is linked to GEM_2148 [phoR] (relation type not given).
GEM_2148 [phoR] activates GEM_2149 [phoB] by phosphorylation.
GEM_2149 [phoB] induces expression of GEM_5330 [ALP]/GEM_5331 [ALP].
Potassium cation is linked to GEM_1029 [envZ]/GEM_1485 [envZ]/GEM_3663 [envZ] (relation type not given).
GEM_1029 [envZ]/GEM_1485 [envZ]/GEM_3663 [envZ] activates GEM_0901 [ompR] group (GEM_0901 [ompR], GEM_1028 [ompR], GEM_1486 [ompR], GEM_3664 [ompR]) by phosphorylation.
D-Glucose is linked to GEM_5347 [rcsC]/GEM_5350 [rcsC] (relation type not given).
Copper is linked to GEM_4335 [cusS]/GEM_5280 [cusS] (relation type not given).
GEM_4335 [cusS]/GEM_5280 [cusS] activates GEM_4334 [cusR]/GEM_5279 [cusR] by phosphorylation.
GEM_4334 [cusR]/GEM_5279 [cusR] induces expression of GEM_5285 [cusC], GEM_5282 [cusF], GEM_5284 [cusB] and GEM_5283 [cusA].
Potassium cation activates GEM_1126 [kdpD]/GEM_5041 [kdpD].
GEM_1126 [kdpD]/GEM_5041 [kdpD] activates GEM_1127 [kdpE]/GEM_5040 [kdpE] by phosphorylation.
GEM_1127 [kdpE]/GEM_5040 [kdpE] induces expression of GEM_1123 [kdpA]/GEM_5044 [kdpA], GEM_1124 [kdpB]/GEM_5042 [kdpB] and GEM_1125 [kdpC]/GEM_5043 [kdpC].
GEM_0018 [tctE]/GEM_4372 [tctE]/GEM_5155 [tctE] activates GEM_0017 [tctD]/GEM_4373 [tctD]/GEM_5154 [tctD] by phosphorylation.
GEM_1419 [glnD] activates GEM_1017 [glnB].
GEM_1017 [glnB] activates GEM_1280 [glnL].
GEM_1280 [glnL] activates GEM_1281 [glnG] by phosphorylation.
GEM_1281 [glnG] induces expression of GEM_0450 [glnA] group (GEM_0450 [glnA], GEM_1258 [glnA], GEM_1279 [glnA], GEM_3563 [glnA]).
Nitrogen is linked to GEM_1280 [glnL] and GEM_0313 [ntrY] (relation type not given).
GEM_0313 [ntrY] activates GEM_0314 [ntrX] by phosphorylation.
Succinate/(S)-Malate/L-Aspartate is linked to GEM_0562 [dctB]/GEM_5864 [dctB] (relation type not given).
GEM_0562 [dctB]/GEM_5864 [dctB] activates GEM_0563 [dctD]/GEM_5863 [dctD] by phosphorylation.
GEM_0563 [dctD]/GEM_5863 [dctD] induces expression of GEM_0561 [dctA]/GEM_2875 [dctA]/GEM_5110 [dctA].
GEM_0650 [rpoN] induces expression of GEM_0791 [pilA].
The complex of GEM_0164 [cheA]/GEM_4548 [cheA] + GEM_5843 [aer] group (GEM_5843 [aer], GEM_5844 [aer], GEM_0166 [tsr], GEM_1810 [tsr], GEM_3812 [tsr], GEM_5120 [tsr], GEM_5712 [tsr], GEM_0605 [mcp], GEM_1985 [mcp], GEM_2549 [mcp], GEM_3645 [mcp], GEM_4158 [mcp], GEM_4255 [mcp], GEM_5021 [mcp]) + GEM_0165 [cheW] activates GEM_0161 [cheY]/GEM_0170 [cheY]/GEM_4544 [cheY] and GEM_0169 [cheB] by phosphorylation.
GEM_0169 [cheB] inhibits GEM_5843 [aer] group by demethylation.
GEM_0167 [cheR] activates GEM_5843 [aer] group by methylation.
The complex of GEM_4979 [wspA] + GEM_4978 [wspB]/GEM_4976 [wspD] + GEM_4975 [wspE] activates GEM_4582 [wspR] and GEM_4581 [wspF]/GEM_4974 [wspF] by phosphorylation.
GEM_4581 [wspF]/GEM_4974 [wspF] inhibits GEM_4979 [wspA] by demethylation.
GEM_4582 [wspR] is linked to 3',5'-Cyclic diGMP (relation type not given).
GEM_4977 [wspC] activates GEM_4979 [wspA] by methylation.
GEM_0347 [regB] activates GEM_0348 [regA] by phosphorylation.
GEM_0348 [regA] induces expression of GEM_0200 [CYC]/GEM_0965 [CYC], GEM_3081 [UQCRFS1], GEM_3080 [CYTB], GEM_3079 [CYC1], GEM_0622 [cydA]/GEM_4957 [cydA]/GEM_5727 [cydA], GEM_0621 [cydB]/GEM_4958 [cydB]/GEM_5726 [cydB] and GEM_0620 [cydX]/GEM_1691 [cydX].
GEM_0415 [flgM] inhibits GEM_0180 [fliA].

## Genes
GEM_2148: PAS/PAC sensor signal transduction histidine kinase [K07636; EC 2.7.13.3]
GEM_2149: two component transcriptional regulator [K07657]
GEM_5330: alkaline phosphatase [K01077; EC 3.1.3.1]
GEM_5331: putative alkaline phosphatase [K01077; EC 3.1.3.1]
GEM_2154: phosphate ABC transporter substrate-binding protein [K02040]
GEM_2370: phosphate ABC transporter substrate-binding protein [K02040]
GEM_1029: integral membrane sensor signal transduction histidine kinase [K07638; EC 2.7.13.3]
GEM_1485: periplasmic sensor signal transduction histidine kinase [K07638; EC 2.7.13.3]
GEM_3663: periplasmic sensor signal transduction histidine kinase [K07638; EC 2.7.13.3]
GEM_0901: two component transcriptional regulator, winged helix family protein [K07659]
GEM_1028: two component transcriptional regulator [K07659]
GEM_1486: osmolarity response regulator [K07659]
GEM_3664: two component transcriptional regulator [K07659]
GEM_0817: peptidase S1C, Do [K04771; EC 3.4.21.107]
GEM_2389: protease Do [K04771; EC 3.4.21.107]
GEM_3944: peptidase S1 and S6, chymotrypsin/Hap [K04771; EC 3.4.21.107]
GEM_2318: RND family efflux transporter MFP subunit [K07799]
GEM_2319: acriflavin resistance protein [K07788]
GEM_2320: acriflavin resistance protein [K07789]
GEM_4335: heavy metal sensor signal transduction histidine kinase [K07644; EC 2.7.13.3]
GEM_5280: heavy metal sensor signal transduction histidine kinase [K07644; EC 2.7.13.3]
GEM_4334: two component heavy metal response transcriptional regulator [K07665]
GEM_5279: two component heavy metal response transcriptional regulator, winged helix family [K07665]
GEM_5285: outer membrane efflux protein [K07796]
GEM_5282: hypothetical protein [K07810]
GEM_5284: Membrane fusion protein [K07798]
GEM_5283: CzcA family heavy metal efflux protein [K07787]
GEM_0157: transcriptional activator FlhD [K02403]
GEM_0158: flagellar transcriptional activator FlhC [K02402]
GEM_0148: flagellin [K02406]
GEM_0180: RNA polymerase, sigma 28 subunit, FliA/WhiG [K02405]
GEM_0159: flagellar motor component-like protein [K02556]
GEM_5023: MotA/TolQ/ExbB proton channel [K02556]
GEM_1126: osmosensitive K+ channel signal transduction histidine kinase [K07646; EC 2.7.13.3]
GEM_5041: periplasmic sensor signal transduction histidine kinase [K07646; EC 2.7.13.3]
GEM_1127: two component transcriptional regulator, winged helix family [K07667]
GEM_5040: two component transcriptional regulator [K07667]
GEM_1123: K+-transporting ATPase, A subunit [K01546]
GEM_5044: potassium-transporting ATPase subunit A [K01546]
GEM_1124: potassium-transporting ATPase subunit B [K01547; EC 7.2.2.6]
GEM_5042: potassium-translocating P-type ATPase, B subunit [K01547; EC 7.2.2.6]
GEM_1125: potassium-transporting ATPase subunit C [K01548]
GEM_5043: potassium-transporting ATPase [K01548]
GEM_0018: integral membrane sensor signal transduction histidine kinase [K07649; EC 2.7.13.3]
GEM_4372: integral membrane sensor signal transduction histidine kinase [K07649; EC 2.7.13.3]
GEM_5155: integral membrane sensor signal transduction histidine kinase [K07649; EC 2.7.13.3]
GEM_0017: two-component regulatory system, response regulator protein [K07774]
GEM_4373: two component transcriptional regulator [K07774]
GEM_5154: two component transcriptional regulator [K07774]
GEM_0601: cytochrome oxidase assembly [K02259; EC 1.17.99.9]
GEM_4344: levansucrase [K00692; EC 2.4.1.10]
GEM_0263: chromosomal replication initiator protein DnaA [K02313]
GEM_3969: hypothetical protein [K14205; EC 2.3.2.3]
GEM_1793: efflux transporter, RND family, MFP subunit [K18094]
GEM_1792: RND efflux system, inner membrane transporter CmeB [K18095]
GEM_4823: Citrate lyase beta chain [K01644; EC 4.1.3.34]
GEM_5865: citrate carrier protein [K11616]
GEM_5148: integral membrane sensor signal transduction histidine kinase [K07675; EC 2.7.13.3]
GEM_5347: integral membrane sensor hybrid histidine kinase [K07677; EC 2.7.13.3]
GEM_5350: periplasmic sensor hybrid histidine kinase [K07677; EC 2.7.13.3]
GEM_0022: signal transduction response regulator [K07687]
GEM_3644: two component LuxR family transcriptional regulator [K07687]
GEM_5348: two component LuxR family transcriptional regulator [K07687]
GEM_0386: two component transcriptional regulator, LuxR family [K07689]
GEM_3640: DNA-binding response regulator, LuxR family [K07690]
GEM_0728: fatty acid desaturase [K10255; EC 1.14.19.23, 1.14.19.45]
GEM_0431: putative signal peptide protein [K27078]
GEM_0434: signal peptide protein [K27078]
GEM_0433: putative pili assembly chaperone transmembrane protein [K07346]
GEM_1788: pili assembly chaperone [K07346]
GEM_0024: putative fimbrial biogenesis outer membrane usher protein [K07347]
GEM_0340: fimbrial usher protein [K07347]
GEM_0432: putative outer membrane usher transmembrane protein [K07347]
GEM_3862: Outer membrane usher protein [K07347]
GEM_1916: hypothetical protein [K02651]
GEM_4615: Flp/Fap pilin component [K02651]
GEM_1913: Flp pilus assembly protein CpaB [K02279]
GEM_4613: Flp pilus assembly CpaB [K02279]
GEM_1912: type II and III secretion system protein [K02280]
GEM_4612: type II and III secretion system protein [K02280]
GEM_1911: response regulator receiver protein [K02282]
GEM_4610: response regulator receiver protein [K02282]
GEM_1910: type II secretion system protein E [K02283; EC 7.4.2.8]
GEM_4609: type II secretion system protein E [K02283; EC 7.4.2.8]
GEM_1909: type II secretion system protein [K12510]
GEM_4608: type II secretion system protein [K12510]
GEM_1908: type II secretion system protein [K12511]
GEM_4607: type II secretion system protein [K12511]
GEM_1907: Flp pilus assembly protein [K27079]
GEM_1905: membrane protein [K27080]
GEM_1419: PII uridylyl-transferase [K00990; EC 2.7.7.59]
GEM_1017: nitrogen regulatory protein P-II [K04751]
GEM_1280: signal transduction histidine kinase, nitrogen specific, NtrB [K07708; EC 2.7.13.3]
GEM_1281: nitrogen metabolism transcriptional regulator, NtrC, Fis Family [K07712]
GEM_0450: putative glutamine synthetase [K01915; EC 6.3.1.2]
GEM_1258: L-glutamine synthetase [K01915; EC 6.3.1.2]
GEM_1279: glutamine synthetase, type I [K01915; EC 6.3.1.2]
GEM_3563: glutamine synthetase [K01915; EC 6.3.1.2]
GEM_0313: multi-sensor signal transduction histidine kinase [K13598; EC 2.7.13.3]
GEM_0314: two component transcriptional regulator, Fis family [K13599]
GEM_4289: short-chain fatty acid transporter [K02106]
GEM_0669: acetyl-CoA acetyltransferase [K00626; EC 2.3.1.9]
GEM_1636: acetyl-CoA acetyltransferase [K00626; EC 2.3.1.9]
GEM_0562: histidine kinase [K10125; EC 2.7.13.3]
GEM_5864: periplasmic sensor signal transduction histidine kinase [K10125; EC 2.7.13.3]
GEM_0563: two component sigma54 specific Fis family transcriptional regulator [K10126]
GEM_5863: two component, sigma54 specific, Fis family transcriptional regulator [K10126]
GEM_0561: C4-dicarboxylate transporter DctA [K11103]
GEM_2875: C4-dicarboxylate transporter DctA [K11103]
GEM_5110: sodium:dicarboxylate symporter [K11103]
GEM_0650: DNA-directed RNA polymerase specialized sigma subunit [K03092]
GEM_0791: general secretion pathway protein H [K02650]
GEM_0167: chemotaxis protein CheR [K00575; EC 2.1.1.80]
GEM_0605: methyl-accepting chemotaxis sensory transducer [K03406]
GEM_1985: Methyl-accepting chemotaxis protein I (serine chemoreceptor protein) [K03406]
GEM_2549: methyl-accepting chemotaxis sensory transducer [K03406]
GEM_3645: methyl-accepting chemotaxis sensory transducer [K03406]
GEM_4158: methyl-accepting chemotaxis sensory transducer [K03406]
GEM_4255: methyl-accepting chemotaxis sensory transducer with Cache sensor [K03406]
GEM_5021: Methyl-accepting chemotaxis protein [K03406]
GEM_0166: methyl-accepting chemotaxis sensory transducer [K05874]
GEM_1810: methyl-accepting chemotaxis sensory transducer [K05874]
GEM_3812: methyl-accepting chemotaxis sensory transducer [K05874]
GEM_5120: methyl-accepting chemotaxis sensory transducer [K05874]
GEM_5712: methyl-accepting chemotaxis sensory transducer [K05874]
GEM_5843: methyl-accepting chemotaxis sensory transducer with Pas/Pac sensor [K03776]
GEM_5844: methyl-accepting chemotaxis sensory transducer with Pas/Pac sensor [K03776]
GEM_0165: chemotaxis protein CheW [K03408]
GEM_0164: CheW-like protein:ATP-binding region [K03407; EC 2.7.13.3]
GEM_4548: putative CheA signal transduction histidine kinase [K03407; EC 2.7.13.3]
GEM_0161: chemotaxis two-component response regulator CheY [K03413]
GEM_0170: response regulator receiver protein [K03413]
GEM_4544: response regulator receiver protein [K03413]
GEM_0169: chemotaxis-specific methylesterase [K03412; EC 3.1.1.61, 3.5.1.44]
GEM_4977: MCP methyltransferase, CheR-type [K13486]
GEM_4979: methyl-accepting chemotaxis sensory transducer [K13487]
GEM_4978: CheW protein [K13488]
GEM_4976: CheW protein [K13489]
GEM_4975: CheA signal transduction histidine kinase [K13490]
GEM_4581: chemotaxis-specific methylesterase [K13491; EC 3.1.1.61]
GEM_4974: chemotaxis-specific methylesterase [K13491; EC 3.1.1.61]
GEM_4582: response regulator receiver modulated diguanylate cyclase [K11444; EC 2.7.7.65]
GEM_3921: TRAP dicarboxylate transporter-DctP subunit [K11688]
GEM_3922: TRAP dicarboxylate transporter, DctM subunit [K21393]
GEM_2849: polar amino acid transporter ATP-binding protein [K10004; EC 7.4.2.1]
GEM_4767: glutamate/aspartate ABC transporter, ATP-binding protein [K10004; EC 7.4.2.1]
GEM_2850: polar amino acid ABC transporter inner membrane subunit [K10002]
GEM_2851: polar amino acid ABC transporter inner membrane subunit [K10003]
GEM_1249: extracellular solute-binding protein [K10001]
GEM_2852: extracellular solute-binding protein [K10001]
GEM_0889: Crp/Fnr family transcriptional regulator [K10914]
GEM_3419: cyclic nucleotide-binding protein [K10914]
GEM_5181: enoyl-CoA hydratase [K13816]
GEM_3501: glutaminase [K01425; EC 3.5.1.2]
GEM_0347: integral membrane sensor signal transduction histidine kinase [K15011; EC 2.7.13.3]
GEM_0348: response regulator receiver protein [K15012]
GEM_3081: ubiquinol-cytochrome c reductase, iron-sulfur subunit [K00411; EC 7.1.1.8]
GEM_3080: cytochrome b/b6 domain-containing protein [K00412]
GEM_3079: cytochrome c1 [K00413]
GEM_0200: cytochrome c, class I [K08738]
GEM_0965: class I cytochrome c [K08738]
GEM_0622: cytochrome bd ubiquinol oxidase subunit I [K00425; EC 7.1.1.7]
GEM_4957: ubiquinol oxidase subunit I, cyanide insensitive [K00425; EC 7.1.1.7]
GEM_5727: cytochrome bd ubiquinol oxidase subunit I [K00425; EC 7.1.1.7]
GEM_0621: cytochrome d ubiquinol oxidase subunit II [K00426; EC 7.1.1.7]
GEM_4958: cytochrome d ubiquinol oxidase subunit II [K00426; EC 7.1.1.7]
GEM_5726: cytochrome d ubiquinol oxidase, subunit II [K00426; EC 7.1.1.7]
GEM_0620: Cyd operon protein YbgT [K00424; EC 7.1.1.7]
GEM_1691: cyd operon protein YbgT [K00424; EC 7.1.1.7]
GEM_0031: type I secretion outer membrane protein, TolC family [K12340]
GEM_3753: outer membrane efflux protein [K12340]
GEM_4421: polysaccharide export protein [K01991]
GEM_4926: Polysaccharide export lipoprotein Wza [K01991]
GEM_1300: low molecular weight phosphotyrosine protein phosphatase [K25307; EC 3.1.3.48]
GEM_4927: protein tyrosine phosphatase [K25307; EC 3.1.3.48]
GEM_4420: hypothetical protein [K16692; EC 2.7.10.3]
GEM_4925: protein-tyrosine kinase [K16692; EC 2.7.10.3]
GEM_2754: UDP-N-acetylglucosamine 2-epimerase [K01791; EC 5.1.3.14]
GEM_5019: UDP-N-acetylglucosamine 2-epimerase [K01791; EC 5.1.3.14]
GEM_2753: nucleotide sugar dehydrogenase [K02472; EC 1.1.1.336]
GEM_3749: autoinducer synthesis protein [K13061; EC 2.3.1.184]
GEM_3751: LuxR family transcriptional regulator [K19666]
GEM_2069: sigma-24 FecI-like protein [K23514]
GEM_2068: FecR protein [K07165]
GEM_0415: putative anti-sigma-28 factor, FlgM [K02398]

## Compounds on the reference map, across all species
Oxygen; Orthophosphate; L-Glutamate; D-Glucose; Manganese; Oxaloacetate; Zinc cation; Succinate; L-Aspartate; L-Glutamine; Copper; Nitrite; D-Glucose 6-phosphate; Fumarate; (S)-Malate; Citrate; Acetoacetate; CO; Potassium cation; Nitrate; Hydrogen; Nickel; Magnesium cation; Ubiquinone; Nitric oxide; L-Noradrenaline; Nitrogen; L-Adrenaline; Menaquinone; L-Fucose; Trimethylamine N-oxide; Bacitracin; Tetrathionate; (3R)-3-Hydroxydodecanoyl-[acyl-carrier protein]; 2-Demethylmenaquinone; Fe-enterobactin; Vancomycin; Lead; Polymyxin B; N-(3-(S)-Hydroxybutyryl)homoserine lactone; 3-Hydroxy-palmitic acid methyl ester; Ramoplanin A2; Colistin sulfate; Fe3+; AI-2; 3',5'-Cyclic diGMP; CAI-1; 12-Methyltetradecanoic acid; cis-11-Methyl-2-dodecenoic acid; AIP-1; CSP; AIP-2; AIP-3; AIP-4; AgrD1 peptide

## Related pathways
Oxidative phosphorylation; Peptidoglycan biosynthesis; Nitrogen metabolism; Bacterial chemotaxis; Flagellar assembly; Bacterial secretion system
